AGORA2 Acinetobacter baumannii AB 2007 16 27 01: Terpenoid backbone biosynthesis
Organism: Acinetobacter baumannii AB 2007 16 27 01
14 reactions and 8 genes.

1. 1-deoxy-D-xylulose 5-phosphate synthase (DXPS), EC 4.1.3.37
   Glyceraldehyde 3-phosphate + H+ + Pyruvate => CO2 + 1-deoxy-D-xylulose 5-phosphate  (cytosol)
   Genes: 1221254.3.1221.peg

2. 1-deoxy-D-xylulose reductoisomerase, reversible (DXPRIr), EC 1.1.1.267
   1-deoxy-D-xylulose 5-phosphate + H+ + NADPH <=> 2-C-methyl-D-erythritol 4-phosphate + NADP+  (cytosol)
   Genes: B750_RS0108200

3. 2-C-methyl-D-erythritol 4-phosphate cytidylyltransferase (MEPCT), EC 2.7.7.60
   2-C-methyl-D-erythritol 4-phosphate + CTP + H+ => 4-(cytidine 5-diphospho)-2-C-methyl-D-erythritol + Diphosphate  (cytosol)
   Genes: B750_RS0108625

4. 4-(cytidine 5-diphospho)-2-C-methyl-D-erythritol kinase (CDPMEK), EC 2.7.1.148
   4-(cytidine 5-diphospho)-2-C-methyl-D-erythritol + ATP => 2-phospho-4-(cytidine 5-diphospho)-2-C-methyl-D-erythritol + ADP + H+  (cytosol)
   Genes: B750_RS0112230

5. 2-C-methyl-D-erythritol 2,4-cyclodiphosphate synthase (MECDPS), EC 4.6.1.12
   2-phospho-4-(cytidine 5-diphospho)-2-C-methyl-D-erythritol => 2-C-methyl-D-erythritol 2,4-cyclodiphosphate + CMP  (cytosol)
   Genes: B750_RS0108145

6. 2C-methyl-D-erythritol 2,4 cyclodiphosphate dehydratase (MECDPDH2), EC 1.17.7.1
   2-C-methyl-D-erythritol 2,4-cyclodiphosphate + NADH => 1-hydroxy-2-methyl-2-(E)-butenyl 4-diphosphate + H2O + NAD+  (cytosol)
   Genes: B750_RS0113440

7. 1-hydroxy-2-methyl-2-(E)-butenyl 4-diphosphate reductase (dmpp) (DMPPS), EC 1.17.1.2
   1-hydroxy-2-methyl-2-(E)-butenyl 4-diphosphate + H+ + NADH => Dimethylallyl diphosphate + H2O + NAD+  (cytosol)
   Genes: B750_RS0116285

8. 4-hydroxy-3-methylbut-2-enyl diphosphate reductase (NADP), reversible (DMPPS2r), EC 1.17.1.2
   1-hydroxy-2-methyl-2-(E)-butenyl 4-diphosphate + H+ + NADPH <=> Dimethylallyl diphosphate + H2O + NADP+  (cytosol)
   Genes: B750_RS0116285

9. 1-hydroxy-2-methyl-2-(E)-butenyl 4-diphosphate reductase (ipdp) (IPDPS), EC 1.17.1.2
   1-hydroxy-2-methyl-2-(E)-butenyl 4-diphosphate + H+ + NADH => H2O + Isopentenyl diphosphate + NAD+  (cytosol)
   Genes: B750_RS0116285

10. all-trans-Heptaprenyltransferase (HETT), EC 2.5.1.90
   all-trans-Heptaprenyl diphosphate + Isopentenyl diphosphate => all-trans-Octaprenyl diphosphate + Diphosphate  (cytosol)

11. trans-hexaprenyltranstransferase (HEXTT), EC 2.5.1.30
   all-trans-Hexaprenyl diphosphate + Isopentenyl diphosphate => all-trans-Heptaprenyl diphosphate + Diphosphate  (cytosol)

12. Hexaprenyl-pyrophosphate-synthase (IPFPHS), EC 2.5.1.83
   Farnesyl diphosphate + 3 Isopentenyl diphosphate => all-trans-Hexaprenyl diphosphate + 3 Diphosphate  (cytosol)

13. isopentenyl-diphosphateNAD(P)+ oxidoreductase (IPDPS2), EC 1.17.1.2
   1-hydroxy-2-methyl-2-(E)-butenyl 4-diphosphate + H+ + NADPH => H2O + Isopentenyl diphosphate + NADP+  (cytosol)
   Genes: B750_RS0116285

14. solanesyl-diphosphate:4-hydroxybenzoate nonaprenyltransferase (SDPNPT)
   4-hydroxybenzoate + all-trans-Nonaprenyl diphosphate; solanesyl diphosphate <=> Nonaprenyl-4-hydroxybenzoate + Diphosphate  (cytosol)
   Genes: B750_RS0111455

Genes: B750_RS0112230, B750_RS0116285, B750_RS0108200, 1221254.3.1221.peg, B750_RS0113440, B750_RS0108145, B750_RS0108625, B750_RS0111455